VYCS01-draft (chinnyy/Gapseq_sponge_MAGs): starch biosynthesis
Organism: an organism or community that the file does not name
9 reactions and 1 gene.

1. alpha-D-Glucose 1-phosphate 1,6-phosphomutase, EC 5.4.2.2, 2.7.5.1
   Glucose-1-phosphate <=> D-glucose-6-phosphate  (cytosol)
   Genes: contig_1_394421_393117
   KEGG R08639; MetaNetX MNXR102548

2. D-glucose-6-phosphate aldose-ketose-isomerase, EC 5.3.1.9
   D-glucose-6-phosphate <=> D-fructose-6-phosphate  (cytosol)
   Genes: contig_1_394421_393117
   KEGG R00771; MetaNetX MNXR106678

3. beta-D-Glucose 6-phosphate ketol-isomerase, EC 5.3.1.9
   beta-D-Glucose 6-phosphate <=> D-fructose-6-phosphate  (cytosol)
   Genes: contig_1_394421_393117

4. alpha-D-Glucose 6-phosphate ketol-isomerase, EC 5.3.1.9
   D-glucose-6-phosphate <=> beta-D-Glucose 6-phosphate  (cytosol)
   Genes: contig_1_394421_393117

5. alpha-D-glucose 1,6-phosphomutase, EC 5.4.2.2, 2.7.5.1
   Glucose-1-phosphate <=> beta-D-Glucose 6-phosphate  (cytosol)
   Genes: contig_1_394421_393117

6. D-Ribose 1,5-phosphomutase, EC 5.4.2.2, 2.7.5.1
   Ribose 1-phosphate <=> ribose-5-phosphate  (cytosol)
   Genes: contig_1_394421_393117
   MetaNetX MNXR106810

7. alpha-D-Hexose 1-phosphate 1,6-phosphomutase, EC 5.4.2.2, 2.7.5.1
   alpha-D-Hexose 1-phosphate <=> alpha-D-Hexose 6-phosphate  (cytosol)
   Genes: contig_1_394421_393117
   KEGG R03319; MetaNetX MNXR108091

8. D-Ribose 1,5-phosphomutase, EC 5.4.2.2, 2.7.5.1
   Ribose 1-phosphate <=> alpha-D-Ribose 5-phosphate  (cytosol)
   Genes: contig_1_394421_393117

9. alpha-D-Glucose 6-phosphate ketol-isomerase, EC 5.3.1.9
   6-O-phosphonato-alpha-D-glucopyranose <=> 6-O-phosphonato-beta-D-fructofuranose  (cytosol)
   Genes: contig_1_394421_393117